Streptomycin biosynthesis in Hyphomonas polymorpha PS728
Subsystem of 1280954.3 (emmamglass/ProbioticsAndWomensHealth), a genome-scale metabolic model of Hyphomonas polymorpha PS728. It holds 8 reactions and 14 genes.
The model file names no subsystems; reactions are grouped by the subsystem or pathway that their identifiers have in BiGG, VMH, KEGG or MetaCyc, so a group may be only a fragment of its pathway.
Identifiers like hne:HNE_0789 are KEGG genes, often of other species, which seem to stand in for this genome's matching genes.

1. Dttp:Alpha-D-Glucose-1-Phosphate Thymidylyltransferase, EC 2.7.7.24
   Glucose-1-phosphate + TTP <-> dTDPglucose + PPi  (cytosol)
   Genes: hne:HNE_0789 or xyl:ET495_09035

2. Dtdp-Glucose 4,6-Dehydratase, EC 4.2.1.46
   dTDPglucose -> dTDP-4-oxo-6-deoxy-D-glucose + H2O  (cytosol)
   Genes: maad:AZF01_09190

3. dTDP-4-dehydro-6-deoxy-D-glucose 3,5-epimerase, EC 5.1.3.13
   dTDP-4-oxo-6-deoxy-D-glucose <-> dTDP-4-oxo-L-rhamnose  (cytosol)
   Genes: pseb:EOK75_09200

4. Dtdp-4-Dehydrorhamnose Reductase, EC 1.1.1.133
   dTDP-4-oxo-L-rhamnose + NADPH + H+ <-> dTDP-rhamnose + NADP  (cytosol)
   Genes: mbry:B1812_11915

5. Myo-Inositol-1(Or 4)-Monophosphatase, EC 3.1.3.25
   Inositol 3-phosphate + H2O -> Phosphate + L-Inositol  (cytosol)
   Genes: dfn:CVE23_11395 or rde:RD1_2006 or hne:HNE_3187 or thet:F1847_01610 or hne:HNE_1365

6. myo-Inositol:NAD+ 2-oxidoreductase, EC 1.1.1.18
   NAD + L-Inositol <-> 2-Inosose + NADH + H+  (cytosol)
   Genes: sagu:CDO87_11700

7. ATP:streptomycin 6-phosphotransferase, EC 2.7.1.72
   Streptomycin + ATP <-> Streptomycin 6-phosphate + ADP + H+  (cytosol)
   Genes: fre:Franean1_3590

8. Hexokinase, EC 2.7.1.1, 2.7.1.2
   ATP + D-Glucose <-> ADP + H+ + D-glucose-6-phosphate  (cytosol)
   Genes: hne:HNE_1741 or pbh:AAW51_3022